SRR9274634.asm1 (Gibbons-Lab/2021_microbiome_course_data), a genome-scale metabolic model of an organism or community that the file does not name: subsystems with one or two reactions
The model file names no subsystems; reactions are grouped by the subsystem or pathway that their identifiers have in BiGG, VMH, KEGG or MetaCyc, so a group may be only a fragment of its pathway.

Alternate Carbon
- H+ + L-Lactaldehyde + NADPH <=> 1,3-Propanediol + NADP+ in the cytosol. 1,3-propanediol dehydrogenase, encoded by k141_101_34.

Pantothenate and CoA biosynthesis
- 2-Dehydropantoate <=> 3-Methyl-2-oxobutanoate + Formaldehyde in the cytosol. 2-dehydropantoate formaldehyde-lyase (3-methyl-2-oxobutanoate-forming) (EC 2.1.2.11, 4.1.2.12), encoded by k141_35_14.
- Beta-Alanine + ATP + (R)-Pantoate => AMP + H+ + (R)-Pantothenate + Diphosphate in the cytosol. Pantoate---beta-alanine ligase (EC 6.3.2.1), encoded by k141_290_43.

Ubiquinone and other terpenoid-quinone biosynthesis
- 2-Oxoglutarate + H+ + Isochorismate <=> 2-Succinyl-6-hydroxy-2,4-cyclohexadiene-1-carboxylate + CO2 + Pyruvate in the cytosol. 2 succinyl 6 hydroxy 2 4 cyclohexadiene 1 carboxylate synthase (EC 2.2.1.9, 2.5.1.64, 4.1.1.71, 4.1.3.-, 4.2.99.20), encoded by k141_32_26.
- All-trans-Heptaprenyl diphosphate + Isopentenyl diphosphate => All-trans-Octaprenyl diphosphate + Diphosphate in the cytosol. R05611, encoded by k141_70_18.

Benzoate degradation
- CoA + 3-Oxoadipyl-CoA => Acetyl-CoA + Succinyl-CoA in the cytosol. 3-oxoadipyl-CoA thiolase (EC 2.3.1.16, 2.3.1.174), no gene assigned.
- 4-Carboxymuconolactone + H+ => 5-Oxo-4,5-dihydrofuran-2-acetate + CO2 in the cytosol. 4 carboxymuconolactone decarboxylase (EC 4.1.1.44), encoded by k141_238_2.

Cofactor and Prosthetic Group Biosynthesis, Thiamine Metabolism
- 4-Hydroxy-benzyl alcohol + NAD+ <=> 4-Hydroxybenzaldehyde + H+ + NADH in the cytosol. 4 hydroxy benzyl alcohol dehydrogenase, no gene assigned.

Pentose and glucuronate interconversions
- Alpha-L-Arabinan (3 subunits) + 2 H2O => 3 L-Arabinose in the extracellular space. Alpha-N-arabinofuranosidase, encoded by k141_119_43.

Alternate Carbon, Butanediol Metabolism
- R Acetoin + CoA + NAD+ => Acetaldehyde + Acetyl-CoA + H+ + NADH in the cytosol. Acetoin dehydrogenase, encoded by k141_265_18 and k141_291_13.

aminophosphonate metabolism
- 2-Aminoethylphosphonate + Pyruvate => Phosphonoacetaldehyde + L-Alanine + H+ in the cytosol. 2 aminoethylphosphonate pyruvate transaminase (EC 2.6.1.37), no gene assigned.
- Phosphonoacetaldehyde + H2O => Acetaldehyde + Phosphate in the cytosol. Phosphonoacetaldehyde hydrolase (EC 3.11.1.1), encoded by k141_90_9.

Coenzymes and prosthetic groups
- 5-amino-1-(5-phospho-D-ribosyl)imidazole + H2O => 4-Amino-5-hydroxymethyl-2-methylpyrimidine + Glycolaldehyde + 0.5 O2 + Phosphate in the cytosol. 4 amino 5 hydroxymethyl 2 methylpyrimidine synthetase, encoded by k141_35_47.
- Dethiobiotin + 2 Sulfur => Biotin + Hydrogen sulfide in the cytosol. Biotin synthase (EC 2.8.1.6), encoded by k141_110_24.

Amino acid metabolism: Cysteine and Methionine metabolism
- O Acetyl L homoserine + Hydrogen sulfide => Acetate + L-Homocysteine + H+ in the cytosol. O-aceytlhomoserine thiol lyase, encoded by k141_190_10.

Purine metabolism (De novo)
- 5-amino-1-(5-phospho-D-ribosyl)imidazole + ATP + CO2 + H2O => 5-amino-1-(5-phospho-D-ribosyl)imidazole-4-carboxylate + ADP + 2 H+ + Phosphate in the cytosol. Phosphoribosylaminoimidazole carboxylase  ATP dependent, encoded by k141_308_20.
- ATP + Glycine + 5-Phospho-beta-D-ribosylamine <=> ADP + N1-(5-Phospho-D-ribosyl)glycinamide + H+ + Phosphate in the cytosol. Phosphoribosylamine---glycine ligase (EC 6.3.4.13), encoded by k141_70_8.

IMP Biosynthesis
- 5-amino-1-(5-phospho-D-ribosyl)imidazole + CO2 <=> 5-amino-1-(5-phospho-D-ribosyl)imidazole-4-carboxylate + H+ in the cytosol. Phosphoribosylaminoimidazole carboxylase (EC 4.1.1.21), encoded by k141_308_20 or (k141_13_11 and k141_308_20).

Glycerolipid metabolism
- D-Glyceraldehyde + H+ + NADPH <=> Glycerol + NADP+ in the cytosol. Alcohol dehydrogenase  glycerol  NADP (EC 1.1.1.2, 1.1.1.21, 1.1.1.372, 1.1.1.72), encoded by k141_115_18.

1 2 Propanediol Catabolism
- H+ + NADH + Propanal <=> NAD+ + 1-Propanol in the cytosol. Alcohol dehydrogenase Propanal (EC 1.1.1.1, 1.1.1.2, 1.1.1.202, 1.1.1.21, 1.1.1.51), encoded by k141_115_18.

Phenylalanine, tyrosine and tryptophan biosynthesis
- Chorismate + Ammonium => Anthranilate + H2O + H+ + Pyruvate in the cytosol. Anthranilate synthase 2 (EC 4.1.3.27), encoded by k141_101_37 or k141_101_38 or (k141_101_37 and k141_101_38).
- NADP+ + Quinate <=> 3-Dehydroquinate + H+ + NADPH in the cytosol. Quinate dehydrogenase  NADP, encoded by k141_193_7.

beta-Alanine metabolism
- L-Carnosine + H2O => Beta-Alanine + L-Histidine in the cytosol. Nalpha-(beta-alanyl)-L-histidine hydrolase IR, encoded by k141_122_22.
- Beta-Alanine + Pyruvate <=> L-Alanine + Malonate semialdehyde in the cytosol. B alanine pyruvate aminotransferase (EC 2.6.1.18), encoded by k141_110_24.

Alanine, aspartate and glutamate metabolism
- L-Aspartate + H+ => L-Alanine + CO2 in the cytosol. Aspartate 4-decarboxylase (EC 4.1.1.12), encoded by k141_46_42.

Cell Envelope Biosynthesis, Cellulose Metabolism
- Cellobiose + H2O => 2 D-Glucose in the periplasm. Beta glucosidase  periplasmic, encoded by k141_294_6.

Alternate Carbon and Nitrogen source, Nucleotide Metabolism
- 3-Ureidoisobutyrate + H2O + 2 H+ => L-3-Amino-isobutanoate + CO2 + Ammonium in the cytosol. Beta ureidopropionase, no gene assigned.

Other function
- Choline + FAD => Betaine aldehyde + FADH2 in the cytosol. Choline dehydrogenase  FAD dependent (EC 1.1.99.1), encoded by k141_115_18.

Alternate Carbon and Nitrogen source, D Amino acids Metabolism
- FAD + H2O + D-Methionine => 2-keto-4-methylthiobutyrate + FADH2 + Ammonium in the cytosol. D Amino acid dehydrogenase  D met, no gene assigned.

Pyrimidine Biosynthesis
- NADH + Orotate + H+ => (S)-Dihydroorotate + NAD+ in the cytosol. Dihydoorotic acid dehydrogenase (EC 1.3.1.14), encoded by k141_77_1.

Methionine Salvage
- 2,3-diketo-5-methylthio-1-phosphopentane + H2O => 1,2-Dihydroxy-5-(methylthio)pent-1-en-3-one + Phosphate in the cytosol. Enolase-phosphatase E1 (EC 3.1.3.77), no gene assigned.

Energy Metabolism
- FADH2 + Menaquinone 8 => FAD + Menaquinol 8 in the cytosol. Menaquinone:FAD oxidoreductase, encoded by k141_152_19 or (k141_152_19 and k141_152_20).

Methane metabolism
- Formate + NAD+ => CO2 + NADH in the cytosol. Formate dehydrogenase (EC 1.2.1.2), encoded by k141_159_102 or k141_315_5.

Phosphate and sulfur
- Flavin mononucleotide reduced C17H21N4O9P + O2 + Taurine => Aminoacetaldehyde C2H5NO + FMN C17H19N4O9P + H2O + H+ + Sulfite in the cytosol. FMN dependent monooxygenase  taurine, no gene assigned.

Photosynthesis
- 2 Reduced ferredoxin + H+ + NADP+ <=> 2 Oxidized ferredoxin + NADPH in the cytosol. Ferredoxin---NADP+ reductase (EC 1.18.1.2), encoded by k141_101_52.
- H+ + NADPH + 0.5 O2 => H2O + NADP+ in the cytosol. Mehler reaction (EC 1.6.3.2), encoded by k141_311_4.

Cholesterol metabolism
- Farnesyl diphosphate + Isopentenyl diphosphate => Geranylgeranyl diphosphate + Diphosphate in the cytosol. Farnesyltranstransferase (EC 2.5.1.29), encoded by k141_272_8 or k141_58_5 or k141_70_18.

Lysine degradation
- Glutaryl-CoA mitochondria <=> Crotonoyl-CoA + CO2 + H+ in the cytosol. GCDH, no gene assigned.

Glucan Metabolism
- Beta-1,3/1,4-glucan (Barley, n=4, Glc beta1->3,4 Glc) + 3 H2O => 4 D-Glucose in the cytosol. Glucan hydrolysis by beta-1,4- and beta-1,3 glucosidase, encoded by k141_207_20 or k141_294_7.
- Beta-1,3/1,4-glucan (Barley, n=6, Glc beta1->3,4 Glc) + 5 H2O => 6 D-Glucose in the cytosol. Glucan hydrolysis by beta-1,4- and beta-1,3 glucosidase, encoded by k141_207_20 or k141_294_7.

Putative Transporters
- 4-Aminobutanoate [cytosol] + L-Glutamate [extracellular space] <=> 4-Aminobutanoate [extracellular space] + L-Glutamate [cytosol]. 4-aminobutyrate/glutamate antiport, no gene assigned.

Photorespiration/Glyoxylate Degredation
- Glyoxylate + H+ + NADH + Ammonium => Glycine + H2O + NAD+ in the cytosol. Gylcine dehydrogenase (deamidating), encoded by k141_287_5.

Calvin cycle/Pentose phosphate pathway
- (R)-S-Lactoylglutathione <=> Reduced glutathione + Methylglyoxal in the cytosol. Glyoxalase I; Ni-dependent (EC 4.4.1.5), encoded by k141_287_30.

Glutathione metabolism
- 2 Reduced glutathione + Hydrogen peroxide => Oxidized glutathione + 2 H2O in the extracellular space. Glutathione peroxidase (EC 1.11.1.9), encoded by k141_223_6.
- 2 Reduced glutathione + Hydrogen peroxide => Oxidized glutathione + 2 H2O in the cytosol. Glutathione peridoxase (EC 1.11.1.9), encoded by k141_223_6 or k141_281_7.

Hydrogen production
- H+ + NADPH <=> Hydrogen + NADP+ in the cytosol. Bidirectional [NiFe] Hydrogenase (EC 1.12.1.3, 1.12.1.5), encoded by k141_315_5 and k141_315_7.

Nitrite metabolism
- 2 H+ + Hydroxylamine + NADH <=> H2O + NAD+ + Ammonium in the cytosol. Hydroxylamine reductase (EC 1.7.1.10, 1.7.99.1), encoded by k141_35_24.
- Nitrate + Reduced thioredoxin => H2O + Nitrite + Oxidized thioredoxin in the cytosol. NTRARz, encoded by k141_281_7.

Teichoic acid biosynthesis
- All trans Hexaprenyl diphosphate + Isopentenyl diphosphate => All-trans-Heptaprenyl diphosphate + Diphosphate in the cytosol. Trans-hexaprenyltranstransferase (EC 2.5.1.-), encoded by k141_70_18.

Tyrosine metabolism
- 2-Hydroxyhepta-2-4-dienedioate <=> 2-Oxohept-3-ene-1,7-dioate in the cytosol. 2-hydroxyhepta-2,4-diene-1,7-dioate isomerase, encoded by k141_97_88.
- 2-Oxohept-3-ene-1,7-dioate + H2O => 2,4-Dihydroxyhept-2-enedioate in the cytosol. 2-oxo-hept-3-ene-1,7-dioate hydratase (EC 4.2.1.-), no gene assigned.

Sulfite metabolism
- Mercaptopyruvate + Sulfite => Pyruvate + Thiosulfate in the cytosol. 3-Mercaptopyruvate:Cyanide Sulfurtransferase, no gene assigned.

Citrate cycle (TCA cycle)
- Isocitrate + NAD+ <=> 2-Oxoglutarate + CO2 + NADH in the cytosol. Isocitrate dehydrogenase (NAD) (EC 1.1.1.286, 1.1.1.41), encoded by k141_154_20.

Fatty acid elongation
- Acetyl-CoA + 20 H+ + 7 Malonyl CoA + 14 NADPH => 7 CO2 + 8 CoA + 6 H2O + Hexadecanoate (n-C16:0) + 14 NADP+ in the cytosol. B-ketoacyl synthetase (palmitate, n-C16:0) (EC 2.3.1.41, 2.3.1.85), encoded by (k141_85_26 and k141_96_3) or (k141_26_2 and k141_317_6 and k141_85_26) or (k141_193_18 and k141_26_2 and k141_317_6 and k141_85_26 and k141_96_3).

L-alpha-aminoadipic acid (L-AAA) biosynthesis
- 2-Oxoglutarate + L-Lysine <=> L 2 Aminoadipate 6 semialdehyde + L-Glutamate in the cytosol. R00457, no gene assigned.

Laminarine Metabolism
- H2O + Laminaribiose => 2 D-Glucose in the cytosol. Laminaribiase, encoded by k141_207_20 or k141_294_7.

Membrane Metabolism
- ATP + (R)-3-Hydroxybutanoate + 2 L-Lysine + 2 NADP+ + 3.5 O2 + Octanoyl-CoA (n-C8:0CoA) + Salicylate + L-Serine => ADP + Carboxymycobactin T (R=8 carbon, final carbon is carboxyl group) + CO2 + CoA + 5 H2O + 2 H+ + 2 NADPH + Phosphate in the cytosol. MCBTS3, encoded by k141_317_6.

Cofactor and Prosthetic Group Biosynthesis, Terpenoid backbone biosynthesis
- 2-C-methyl-D-erythritol 4-phosphate + CTP + H+ => 4-(cytidine 5'-diphospho)-2-C-methyl-D-erythritol + Diphosphate in the cytosol. 2-C-methyl-D-erythritol 4-phosphate cytidylyltransferase, encoded by k141_97_57.

Cell Wall/Membrane/Envelope Metabolism
- H2O + 1D-myo-Inositol 1-phosphate => Myo-Inositol + Phosphate in the cytosol. Myo-inositol 1-phosphatase, encoded by k141_18_15.
- Phosphoenolpyruvate + UDP-N-acetyl-D-glucosamine => Phosphate + UDP-N-acetyl-3-O-(1-carboxyvinyl)-D-glucosamine in the cytosol. UDP-N-acetylglucosamine 1-carboxyvinyltransferase, encoded by k141_182_14.

Cofactor biosynthesis: Folate biosynthesis
- 2 H+ + 5,10-Methylenetetrahydrofolate + NADPH => 5-Methyltetrahydrofolate + NADP+ in the cytosol. 5, 10 methylenetetrahydrofolate reductase NADPH (EC 1.5.1.20), encoded by k141_187_32 or k141_26_39.

Respiratory chain
- 3 H+ [cytosol] + Menaquinone 6 [cytosol] + NADPH [cytosol] => 2 H+ [extracellular space] + Menaquinol 6 [cytosol] + NADP+ [cytosol]. NDH 1, encoded by k141_304_11 and k141_304_13 and k141_304_4 and k141_304_5 and k141_304_7 and k141_315_6.

Other
- H+ + Ammonia <=> Ammonium in the cytosol. Ammomnium proton dissociation, spontaneous (no gene).

NO3 transport
- Nitrate [extracellular space] <=> Nitrate [cytosol]. Nitrate transport, extracellular, encoded by k141_196_17.

Biomass and maintenance functions
- ATP + H2O => ADP + H+ + Phosphate in the cytosol. Nucleoside-triphosphatase (ATP) (EC 3.6.1.15, 3.6.1.3, 3.6.1.5, 3.6.1.8, 3.6.3.1, 3.6.3.10, 3.6.3.11, 3.6.3.12, 3.6.3.14, 3.6.3.15, 3.6.3.16, 3.6.3.17, 3.6.3.18, 3.6.3.19, 3.6.3.2, 3.6.3.20, 3.6.3.21, 3.6.3.22, 3.6.3.23, 3.6.3.24, 3.6.3.25, 3.6.3.26, 3.6.3.27, 3.6.3.28, 3.6.3.29, 3.6.3.3, 3.6.3.30, 3.6.3.31, 3.6.3.32, 3.6.3.33, 3.6.3.34, 3.6.3.35, 3.6.3.36, 3.6.3.37, 3.6.3.38, 3.6.3.39, 3.6.3.4, 3.6.3.40, 3.6.3.41, 3.6.3.42, 3.6.3.43, 3.6.3.44, 3.6.3.46, 3.6.3.47, 3.6.3.48, 3.6.3.49, 3.6.3.5, 3.6.3.50, 3.6.3.51, 3.6.3.52, 3.6.3.53, 3.6.3.54, 3.6.3.6, 3.6.3.7, 3.6.3.8, 3.6.3.9, 3.6.4.1, 3.6.4.10, 3.6.4.11, 3.6.4.12, 3.6.4.13, 3.6.4.2, 3.6.4.3, 3.6.4.4, 3.6.4.5, 3.6.4.6, 3.6.4.7, 3.6.4.8, 3.6.4.9), encoded by k141_137_47 or k141_165_41.
- ATP + H2O => ADP + H+ + Phosphate in the cytosol. ATP maintenance requirement (EC 3.6.1.15, 3.6.1.3, 3.6.1.5), no gene assigned.

Aromatic Acid Breakdown
- 5-Carboxy-2-oxohept-3-enedioate + H+ => 2-Hydroxyhepta-2-4-dienedioate + CO2 in the cytosol. OPET decarboxylase, encoded by k141_97_88.

Gluconeogenesis
- H+ + Lipoamide + Pyruvate => S-Acetyldihydrolipoamide + CO2 in the cytosol. Pyruvate dehydrogenase (lipoamide) (EC 1.2.4.1), encoded by k141_291_12.
- S-Acetyldihydrolipoamide + CoA <=> Acetyl-CoA + Dihydrolipoamide in the cytosol. Pyruvate dehydrogenase (dihydrolipoamide) reversible (EC 2.3.1.12, 2.3.1.168), encoded by k141_291_12.

Phenylalanine metabolism
- H2O + O2 + Phenethylamine => Hydrogen peroxide + Ammonium + Phenylacetaldehyde in the cytosol. Phenethylamine oxidase (EC 1.4.3.21, 1.4.3.22, 1.4.3.4, 1.4.3.6), no gene assigned.

Inorganic polyphosphates metabolism
- 47 GDP + Polyphosphate 50 => 47 GTP + Inorganic triphosphate in the cytosol. Polyphosphate utilization  GDP dependent, encoded by k141_182_1.
- 47 ATP + Inorganic triphosphate <=> 47 ADP + Polyphosphate 50 in the cytosol. Polyphosphate kinase  PolyP synthesis, encoded by k141_182_1.

CoA Biosynthesis
- D-4'-Phosphopantothenate + ATP + L-Cysteine => N-((R)-4-Phosphopantothenoyl)-L-cysteine + AMP + H+ + Diphosphate in the cytosol. 4'-Phosphopantothenate:L-cysteine ligase (EC 6.3.2.5), encoded by k141_95_34.

Translation
- Alpha-D-Ribose 5-phosphate + Uracil => H2O + Pseudouridine 5 phosphate in the cytosol. Pseudouridylate synthase, encoded by k141_195_65 or k141_272_22.

Vitamin B6 metabolism
- O2 + Pyridoxine => Hydrogen peroxide + Pyridoxal in the cytosol. Pyridoxine oxidase (EC 1.1.3.12, 1.4.3.5), encoded by k141_287_27.

Pyridoxine Metabolism
- 2 Hydrogen peroxide + Pyridoxamine => 2 H2O + Ammonium + 0.5 O2 + Pyridoxal in the cytosol. Pyridoxal oxidase (EC 1.4.3.5), encoded by k141_287_27.

Raffinose Metabolism
- H2O + Raffinose => D-Fructose + Melibiose in the cytosol. Raffinose hydrolyzing enzyme (EC 3.2.1.26), encoded by k141_154_40.

ROS Detoxification
- 2 H+ + 2 Superoxide anion => Hydrogen peroxide + O2 in the cytosol. Superoxide dismutase (EC 1.15.1.1), encoded by k141_35_42.

Glycogen and sucrose metabolism
- D-Fructose 6-phosphate + UDPglucose => H+ + Sucrose 6-phosphate + UDP in the cytosol. Sucrose phosphate synthase (EC 2.4.1.14), encoded by k141_159_120.

FUM transport
- Fumarate [extracellular space] + Succinate [cytosol] <=> Fumarate [cytosol] + Succinate [extracellular space]. Succinate:fumarate antiporter, encoded by k141_29_16.

Thiamin Biosynthesis
- L-Cysteine + 1-deoxy-D-xylulose + L-Tyrosine => 4-Hydroxy-benzyl alcohol + 4-Methyl-5-(2-hydroxyethyl)-thiazole + CO2 + H2O + 2 H+ + Ammonium + Pyruvate in the cytosol. THZSN, encoded by k141_35_49.

Tryptophan metabolism
- 2-Oxoglutarate + L-Tryptophan <=> L-Glutamate + Indolepyruvate in the cytosol. Tryptophan transaminase (EC 2.6.1.27), encoded by k141_190_2 or k141_272_14 or k141_91_56 or k141_97_45.

Aminosugar metabolism
- H2O + UDP-N-acetyl-D-glucosamine <=> N-Acetyl-D-mannosamine + H+ + UDP in the cytosol. UDP-N-acetyl-D-glucosamine 2-epimerase (Hydrolysis) (EC 3.2.1.183, 5.1.3.14, 5.1.3.7), encoded by k141_118_3 or k141_159_152 or k141_301_54 or k141_33_166.
- UDP-N-acetyl-D-glucosamine <=> UDP-N-acetyl-D-galactosamine in the cytosol. UDP-N-acetylglucosamine 4-epimerase (EC 5.1.3.2, 5.1.3.7), encoded by k141_179_1 or k141_301_54.